filtered-Reactions.tbl (DriesClose/Validation-PaRMMoSaHN): sucrose degradation III (sucrose invertase)
Organism: an organism or community that the file does not name
6 reactions and 5 genes.

1. D-glucose-6-phosphate aldose-ketose-isomerase (rxn00558_c0), EC 5.3.1.9
   D-glucose-6-phosphate <-> D-fructose-6-phosphate  (cytosol)
   Genes: HFBJIN_01820

2. beta-D-Glucose 6-phosphate ketol-isomerase (rxn02380_c0), EC 5.3.1.9
   beta-D-Glucose 6-phosphate <-> D-fructose-6-phosphate  (cytosol)
   Genes: HFBJIN_01820

3. sucrose glucohydrolase (rxn00575_c0), EC 3.2.1.26, 3.2.1.48
   H2O + Sucrose -> D-Glucose + D-Fructose  (cytosol)
   Genes: HFBJIN_19325 or HFBJIN_19785 or HFBJIN_19820 or HFBJIN_25575

4. alpha-D-Glucose 6-phosphate ketol-isomerase (rxn01977_c0), EC 5.3.1.9
   D-glucose-6-phosphate <-> beta-D-Glucose 6-phosphate  (cytosol)
   Genes: HFBJIN_01820

5. sucrose alpha-glucohydrolase (rxn15069_c0), EC 3.2.1.26, 3.2.1.48
   H2O + Sucrose -> ALPHA-D-GLUCOSE + FRUCTOSE  (cytosol)
   Genes: HFBJIN_19325 or HFBJIN_19785 or HFBJIN_19820 or HFBJIN_25575

6. alpha-D-Glucose 6-phosphate ketol-isomerase (rxn15364_c0), EC 5.3.1.9
   6-O-phosphonato-alpha-D-glucopyranose <-> 6-O-phosphonato-beta-D-fructofuranose  (cytosol)
   Genes: HFBJIN_01820

Genes: HFBJIN_01820, HFBJIN_19325, HFBJIN_19785, HFBJIN_19820, HFBJIN_25575